Valine, leucine and isoleucine degradation - Brucella suis bv. 2 PT09172
KEGG pathway bsuv00280
Organism: Brucella suis bv. 2 PT09172 (Prokaryotes > Bacteria > Alphaproteobacteria > Brucella)
Genes are placed on KEGG's reference pathway by orthology. The organism may not use every step.
Class: Metabolism > Amino acid metabolism

[Leucine degradation, leucine => acetoacetate + acetyl-CoA (module M00036, complete in this genome)]
Step 1: L-Leucine <=> 4-Methyl-2-oxopentanoate. L-Leucine + 2-Oxoglutarate <=> 4-Methyl-2-oxopentanoate + L-Glutamate (R01090, EC 2.6.1.42). Catalysed by branched-chain amino acid aminotransferase: BSPT2_II0610.
Step 2: 4-Methyl-2-oxopentanoate + Enzyme N6-(lipoyl)lysine => [Dihydrolipoyllysine-residue (2-methylpropanoyl)transferase] S-(3-methylbutanoyl)dihydrolipoyllysine. 4-Methyl-2-oxopentanoate + Thiamin diphosphate <=> 3-Methyl-1-hydroxybutyl-ThPP + CO2 (R07601, EC 1.2.4.4). Catalysed by 2-oxoisovalerate dehydrogenase E1 component subunit alpha: BSPT2_II0479; 2-oxoisovalerate dehydrogenase E1 component subunit beta: BSPT2_II0480; 2-oxoisovalerate dehydrogenase E1 component: BSPT2_II0001, BSPT2_II1040. Then: 3-Methyl-1-hydroxybutyl-ThPP + Enzyme N6-(lipoyl)lysine <=> [Dihydrolipoyllysine-residue (2-methylpropanoyl)transferase] S-(3-methylbutanoyl)dihydrolipoyllysine + Thiamin diphosphate (R07602, EC 1.2.4.4). Catalysed by 2-oxoisovalerate dehydrogenase E1 component subunit alpha: BSPT2_II0479; 2-oxoisovalerate dehydrogenase E1 component subunit beta: BSPT2_II0480; 2-oxoisovalerate dehydrogenase E1 component: BSPT2_II0001, BSPT2_II1040.
Step 3: [Dihydrolipoyllysine-residue (2-methylpropanoyl)transferase] S-(3-methylbutanoyl)dihydrolipoyllysine => 3-Methylbutanoyl-CoA + Enzyme N6-(dihydrolipoyl)lysine. 3-Methylbutanoyl-CoA + Enzyme N6-(dihydrolipoyl)lysine <=> CoA + [Dihydrolipoyllysine-residue (2-methylpropanoyl)transferase] S-(3-methylbutanoyl)dihydrolipoyllysine (R04097, EC 2.3.1.168). Catalysed by 2-oxoisovalerate dehydrogenase E2 component (dihydrolipoyl transacylase): BSPT2_II0481.
Step 4: Enzyme N6-(dihydrolipoyl)lysine => Enzyme N6-(lipoyl)lysine. Enzyme N6-(dihydrolipoyl)lysine + NAD+ <=> Enzyme N6-(lipoyl)lysine + NADH + H+ (R07618, EC 1.8.1.4). Catalysed by dihydrolipoyl dehydrogenase: BSPT2_I0572, lpdA (BSPT2_I1720), BSPT2_II0482.
Step 5: From the product of step 3: 3-Methylbutanoyl-CoA => 3-Methylcrotonyl-CoA. 3-Methylbutanoyl-CoA + FAD <=> 3-Methylcrotonyl-CoA + FADH2 (R04095, EC 1.3.8.4, 1.3.8.7). Catalysed by acyl-CoA dehydrogenase: BSPT2_II0740; isovaleryl-CoA dehydrogenase: BSPT2_I0012.
Step 6: 3-Methylcrotonyl-CoA => 3-Methylglutaconyl-CoA. ATP + 3-Methylcrotonyl-CoA + HCO3- <=> ADP + Orthophosphate + 3-Methylglutaconyl-CoA (R04138, EC 6.4.1.4). Catalysed by 3-methylcrotonyl-CoA carboxylase alpha subunit: BSPT2_I0010; 3-methylcrotonyl-CoA carboxylase beta subunit: BSPT2_I0011.
Step 7: 3-Methylglutaconyl-CoA <=> (S)-3-Hydroxy-3-methylglutaryl-CoA. (S)-3-Hydroxy-3-methylglutaryl-CoA <=> 3-Methylglutaconyl-CoA + H2O (R02085, EC 4.2.1.18). Catalysed by methylglutaconyl-CoA hydratase: BSPT2_I0008.
Step 8: (S)-3-Hydroxy-3-methylglutaryl-CoA => Acetoacetate. (S)-3-Hydroxy-3-methylglutaryl-CoA <=> Acetyl-CoA + Acetoacetate (R01360, EC 4.1.3.4). Catalysed by hydroxymethylglutaryl-CoA lyase: BSPT2_I0009.

[Propanoyl-CoA metabolism, propanoyl-CoA => succinyl-CoA (module M00741, complete in this genome)]
Step 1: Propanoyl-CoA => (S)-Methylmalonyl-CoA. ATP + Propanoyl-CoA + HCO3- <=> ADP + Orthophosphate + (S)-Methylmalonyl-CoA (R01859, EC 6.4.1.3). Catalysed by propionyl-CoA carboxylase alpha subunit: BSPT2_I0511; propionyl-CoA carboxylase beta subunit: BSPT2_I0512.
Step 2: (S)-Methylmalonyl-CoA <=> (R)-Methylmalonyl-CoA. (R)-Methylmalonyl-CoA <=> (S)-Methylmalonyl-CoA (R02765, EC 5.1.99.1). Catalysed by methylmalonyl-CoA/ethylmalonyl-CoA epimerase: Methylmalonyl-CoA epimerase  (BSPT2_I0885).
Step 3: (R)-Methylmalonyl-CoA <=> Succinyl-CoA (R00833, EC 5.4.99.2). Catalysed by methylmalonyl-CoA mutase: BSPT2_I0510.

[Further reactions]
* 3-Methyl-2-oxobutanoic acid + Thiamin diphosphate => 2-Methyl-1-hydroxypropyl-ThPP. 3-Methyl-2-oxobutanoic acid + Thiamin diphosphate <=> 2-Methyl-1-hydroxypropyl-ThPP + CO2 (R07599, EC 1.2.4.4). Catalysed by 2-oxoisovalerate dehydrogenase E1 component subunit alpha: BSPT2_II0479; 2-oxoisovalerate dehydrogenase E1 component subunit beta: BSPT2_II0480; 2-oxoisovalerate dehydrogenase E1 component: BSPT2_II0001, BSPT2_II1040.
* 2-Methyl-1-hydroxypropyl-ThPP + Enzyme N6-(lipoyl)lysine <=> [Dihydrolipoyllysine-residue (2-methylpropanoyl)transferase] S-(2-methylpropanoyl)dihydrolipoyllysine + Thiamin diphosphate (R07600, EC 1.2.4.4). Catalysed by 2-oxoisovalerate dehydrogenase E1 component subunit alpha: BSPT2_II0479; 2-oxoisovalerate dehydrogenase E1 component subunit beta: BSPT2_II0480; 2-oxoisovalerate dehydrogenase E1 component: BSPT2_II0001, BSPT2_II1040.
* (S)-3-Methyl-2-oxopentanoic acid + Thiamin diphosphate => 2-Methyl-1-hydroxybutyl-ThPP. (S)-3-Methyl-2-oxopentanoic acid + Thiamin diphosphate <=> 2-Methyl-1-hydroxybutyl-ThPP + CO2 (R07603, EC 1.2.4.4). Catalysed by 2-oxoisovalerate dehydrogenase E1 component subunit alpha: BSPT2_II0479; 2-oxoisovalerate dehydrogenase E1 component subunit beta: BSPT2_II0480; 2-oxoisovalerate dehydrogenase E1 component: BSPT2_II0001, BSPT2_II1040.
* Enzyme N6-(lipoyl)lysine + 2-Methyl-1-hydroxybutyl-ThPP => [Dihydrolipoyllysine-residue (2-methylpropanoyl)transferase] S-(2-methylbutanoyl)dihydrolipoyllysine + Thiamin diphosphate. 2-Methyl-1-hydroxybutyl-ThPP + Enzyme N6-(lipoyl)lysine <=> [Dihydrolipoyllysine-residue (2-methylpropanoyl)transferase] S-(2-methylbutanoyl)dihydrolipoyllysine + Thiamin diphosphate (R07604, EC 1.2.4.4). Catalysed by 2-oxoisovalerate dehydrogenase E1 component subunit alpha: BSPT2_II0479; 2-oxoisovalerate dehydrogenase E1 component subunit beta: BSPT2_II0480; 2-oxoisovalerate dehydrogenase E1 component: BSPT2_II0001, BSPT2_II1040.
* [Dihydrolipoyllysine-residue (2-methylpropanoyl)transferase] S-(2-methylbutanoyl)dihydrolipoyllysine => (S)-2-Methylbutanoyl-CoA + Enzyme N6-(dihydrolipoyl)lysine. (S)-2-Methylbutanoyl-CoA + Enzyme N6-(dihydrolipoyl)lysine <=> CoA + [Dihydrolipoyllysine-residue (2-methylpropanoyl)transferase] S-(2-methylbutanoyl)dihydrolipoyllysine (R03174, EC 2.3.1.168). Catalysed by 2-oxoisovalerate dehydrogenase E2 component (dihydrolipoyl transacylase): BSPT2_II0481.
* (S)-2-Methylbutanoyl-CoA => 2-Methylbut-2-enoyl-CoA. (S)-2-Methylbutanoyl-CoA + Acceptor <=> 2-Methylbut-2-enoyl-CoA + Reduced acceptor (R03172, EC 1.3.8.1, 1.3.8.7). Catalysed by butyryl-CoA dehydrogenase: BSPT2_II0406; acyl-CoA dehydrogenase: BSPT2_II0740.
* 2-Methylbut-2-enoyl-CoA => (2S,3S)-3-Hydroxy-2-methylbutanoyl-CoA. (2S,3S)-3-Hydroxy-2-methylbutanoyl-CoA <=> 2-Methylbut-2-enoyl-CoA + H2O (R04204, EC 4.2.1.17). Catalysed by enoyl-CoA hydratase: BSPT2_I1985, BSPT2_II0184, BSPT2_II1042; 3-hydroxyacyl-CoA dehydrogenase / enoyl-CoA hydratase / 3-hydroxybutyryl-CoA epimerase: BSPT2_II0734.
* (2S,3S)-3-Hydroxy-2-methylbutanoyl-CoA <=> 2-Methylacetoacetyl-CoA. (2S,3S)-3-Hydroxy-2-methylbutanoyl-CoA + NAD+ <=> 2-Methylacetoacetyl-CoA + NADH + H+ (R04203, EC 1.1.1.35). Catalysed by 3-hydroxyacyl-CoA dehydrogenase / enoyl-CoA hydratase / 3-hydroxybutyryl-CoA epimerase: BSPT2_II0734.
* Acetyl-CoA <=> Acetoacetyl-CoA. 2 Acetyl-CoA <=> CoA + Acetoacetyl-CoA (R00238, EC 2.3.1.9). Catalysed by acetyl-CoA C-acetyltransferase: BSPT2_II0407, BSPT2_II0735, phbA-1 (BSPT2_II1206).
* [Dihydrolipoyllysine-residue (2-methylpropanoyl)transferase] S-(2-methylpropanoyl)dihydrolipoyllysine => 2-Methylpropanoyl-CoA + Enzyme N6-(dihydrolipoyl)lysine. 2-Methylpropanoyl-CoA + Enzyme N6-(dihydrolipoyl)lysine <=> CoA + [Dihydrolipoyllysine-residue (2-methylpropanoyl)transferase] S-(2-methylpropanoyl)dihydrolipoyllysine (R02662, EC 2.3.1.168). Catalysed by 2-oxoisovalerate dehydrogenase E2 component (dihydrolipoyl transacylase): BSPT2_II0481.
* 2-Methylpropanoyl-CoA => 2-Methylprop-2-enoyl-CoA. 2-Methylpropanoyl-CoA + Acceptor <=> 2-Methylprop-2-enoyl-CoA + Reduced acceptor (R02661, EC 1.3.8.1, 1.3.8.7). Catalysed by butyryl-CoA dehydrogenase: BSPT2_II0406; acyl-CoA dehydrogenase: BSPT2_II0740.
* 2-Methylprop-2-enoyl-CoA => (S)-3-Hydroxyisobutyryl-CoA. 2-Methylprop-2-enoyl-CoA + H2O <=> (S)-3-Hydroxyisobutyryl-CoA (R04224, EC 4.2.1.17). Catalysed by enoyl-CoA hydratase: BSPT2_I1985, BSPT2_II0184, BSPT2_II1042; 3-hydroxyacyl-CoA dehydrogenase / enoyl-CoA hydratase / 3-hydroxybutyryl-CoA epimerase: BSPT2_II0734.
* (S)-3-Hydroxyisobutyrate <=> (S)-Methylmalonate semialdehyde. (S)-3-Hydroxyisobutyrate + NAD+ <=> (S)-Methylmalonate semialdehyde + NADH + H+ (R05066, EC 1.1.1.31). Catalysed by 3-hydroxyisobutyrate dehydrogenase: mmsB (BSPT2_I0380), BSPT2_I0750.
* (S)-Methylmalonate semialdehyde => Methylmalonate. (S)-Methylmalonate semialdehyde + NAD+ + H2O <=> Methylmalonate + NADH + H+ (R03869, EC 1.2.1.3). Catalysed by aldehyde dehydrogenase (NAD+): BSPT2_II0614, BSPT2_II0969.
* 3-Methylcrotonyl-CoA <=> 3-Hydroxyisovaleryl-CoA. 3-Hydroxyisovaleryl-CoA <=> 3-Methylcrotonyl-CoA + H2O (R04137, EC 4.2.1.17). Catalysed by enoyl-CoA hydratase: BSPT2_I1985, BSPT2_II0184, BSPT2_II1042; 3-hydroxyacyl-CoA dehydrogenase / enoyl-CoA hydratase / 3-hydroxybutyryl-CoA epimerase: BSPT2_II0734.
* Acetoacetate => Acetoacetyl-CoA. ATP + Acetoacetate + CoA <=> AMP + Diphosphate + Acetoacetyl-CoA (R01357, EC 6.2.1.16). Catalysed by acetoacetyl-CoA synthetase: BSPT2_I0014, BSPT2_I0015.
* L-Valine <=> 3-Methyl-2-oxobutanoic acid. L-Valine + 2-Oxoglutarate <=> 3-Methyl-2-oxobutanoic acid + L-Glutamate (R01214, EC 2.6.1.42). Catalysed by branched-chain amino acid aminotransferase: BSPT2_II0610.
* 2-Methyl-3-oxopropanoate => Propanoyl-CoA. 2-Methyl-3-oxopropanoate + CoA + NAD+ <=> Propanoyl-CoA + CO2 + NADH + H+ (R00922, EC 1.2.1.27). Catalysed by malonate-semialdehyde dehydrogenase (acetylating) / methylmalonate-semialdehyde dehydrogenase: BSPT2_II1265.
* L-Isoleucine <=> (S)-3-Methyl-2-oxopentanoic acid. L-Isoleucine + 2-Oxoglutarate <=> (S)-3-Methyl-2-oxopentanoic acid + L-Glutamate (R02199, EC 2.6.1.42). Catalysed by branched-chain amino acid aminotransferase: BSPT2_II0610.
* L-3-Aminoisobutanoate <=> (S)-Methylmalonate semialdehyde. L-Alanine + (S)-Methylmalonate semialdehyde <=> Pyruvate + L-3-Aminoisobutanoate (R04187, EC 2.6.1.18). Catalysed by beta-alanine--pyruvate transaminase: BSPT2_II0871.

[Modules complete in this genome]
* Leucine degradation, leucine => acetoacetate + acetyl-CoA (M00036)
* Propanoyl-CoA metabolism, propanoyl-CoA => succinyl-CoA (M00741)
